Cardiolipin Biosynthesis CL(13:0/18:0/20:0/25:0) (SMP0195493)

Organism: Homo sapiens
Category: Metabolite Pathway / Metabolic

Description
Cardiolipin (CL) is an important component of the inner mitochondrial membrane where it constitutes about 20% of the total lipid composition. It is essential for the optimal function of numerous enzymes that are involved in mitochondrial energy metabolism (Wikipedia). Cardiolipin biosynthesis occurs mainly in the mitochondria, but there also exists an alternative synthesis route for CDP-diacylglycerol that takes place in the endoplasmic reticulum. This second route may supplement this pathway. All membrane-localized enzymes are coloured dark green in the image. First, dihydroxyacetone phosphate (or glycerone phosphate) from glycolysis is used by the cytosolic enzyme glycerol-3-phosphate dehydrogenase [NAD(+)] to synthesize sn-glycerol 3-phosphate. Second, the mitochondrial outer membrane enzyme glycerol-3-phosphate acyltransferase esterifies an acyl-group to the sn-1 position of sn-glycerol 3-phosphate to form 1-acyl-sn-glycerol 3-phosphate (lysophosphatidic acid or LPA). Third, the enzyme 1-acyl-sn-glycerol-3-phosphate acyltransferase converts LPA into phosphatidic acid (PA or 1,2-diacyl-sn-glycerol 3-phosphate) by esterifying an acyl-group to the sn-2 position of the glycerol backbone. PA is then transferred to the inner mitochondrial membrane to continue cardiolipin synthesis. Fourth, magnesium-dependent phosphatidate cytidylyltransferase catalyzes the conversion of PA into CDP-diacylglycerol. Fifth, CDP-diacylglycerol--glycerol-3-phosphate 3-phosphatidyltransferase synthesizes phosphatidylglycerophosphate (PGP). Sixth, phosphatidylglycerophosphatase and protein-tyrosine phosphatase dephosphorylates PGP to form phosphatidylglycerol (PG). Last, cardiolipin synthase catalyzes the synthesis of cardiolipin by transferring a phosphatidyl group from a second CDP-diacylglycerol to PG. It requires a divalent metal cation cofactor.

Proteins
Glycerol-3-phosphate dehydrogenase [NAD(+)], cytoplasmic (GPD1, P21695); 1-Acyl-sn-glycerol-3-phosphate acyltransferase epsilon (AGPAT5, Q9NUQ2); Phosphatidate cytidylyltransferase 2 (CDS2, O95674); CDP-diacylglycerol--glycerol-3-phosphate 3-phosphatidyltransferase, mitochondrial (PGS1, Q32NB8); Phosphatidylglycerophosphatase and protein-tyrosine phosphatase 1 (PTPMT1, Q8WUK0); Cardiolipin synthase (CRLS1, Q9UJA2); Glycerol-3-phosphate acyltransferase

Genes in the diagram
GPAM

Metabolites
CDP-DG(20:0/25:0); Coenzyme A; Cytidine monophosphate; Cytidine triphosphate; Dihydroxyacetone phosphate; Glycerol 3-phosphate; Hydrogen Ion; NAD; NADH; PG(16:0/16:0); Phosphate; Pyrophosphate; Stearoyl-CoA; Tridecanoyl-CoA; Water

Reactions among these elements
1. Dihydroxyacetone phosphate + NADH => Glycerol 3-phosphate + NAD; enzyme: Glycerol-3-phosphate dehydrogenase [NAD(+)], cytoplasmic (GPD1)

References
PMID 16678169, PMID 21173190, PMID 22409430, PMID 16460752, PMID 24549054, PMID 7772607, PMID 14702039, PMID 17974005